One subsystem of ecModel_batch (SysBioChalmers/EnzymeConstrained_humanModels), a genome-scale metabolic model of Homo sapiens: 30 reactions and 9 genes.

1. (No1)
   H+ [cytosol] + lanosterol [cytosol] + NADPH [cytosol] + 0.0016244 prot_Q15392 [extracellular] → 24,25-dihydrolanosterol [cytosol] + NADP+ [cytosol]
   Genes: DHCR24

2. (No1)
   24,25-dihydrolanosterol [cytosol] + H+ [cytosol] + NADPH [cytosol] + O2 [cytosol] + 0.044092 prot_Q16850 [extracellular] → 4,4-dimethyl-14alpha-hydroxymethyl-5alpha-cholesta-8-en-3beta-ol [cytosol] + H2O [cytosol] + NADP+ [cytosol]
   Genes: CYP51A1

3. (No1)
   4,4-dimethyl-14alpha-hydroxymethyl-5alpha-cholesta-8-en-3beta-ol [cytosol] + H+ [cytosol] + NADPH [cytosol] + O2 [cytosol] + 0.044092 prot_Q16850 [extracellular] → 4,4-dimethyl-14alpha-formyl-5alpha-cholesta-8-en-3beta-ol [cytosol] + 2 H2O [cytosol] + NADP+ [cytosol]
   Genes: CYP51A1

4. (No1)
   4,4-dimethyl-14alpha-formyl-5alpha-cholesta-8-en-3beta-ol [cytosol] + NADPH [cytosol] + O2 [cytosol] + 0.044092 prot_Q16850 [extracellular] → 4,4-dimethyl-5alpha-cholesta-8,14-dien-3-beta-ol [cytosol] + formate [cytosol] + H2O [cytosol] + NADP+ [cytosol]
   Genes: CYP51A1

5. (arm)
   4,4-dimethyl-5alpha-cholesta-8,14-dien-3-beta-ol + H+ + NADPH → pmet_HMR_1540  (cytosol)
   Genes: LBR or TM7SF2

6. (No1)
   0.00429 prot_Q14739 [extracellular] + pmet_HMR_1540 [cytosol] → 4,4-dimethyl-5alpha-cholesta-8-en-3-beta-ol [cytosol] + NADP+ [cytosol]
   Genes: LBR

7. (arm)
   4,4-dimethyl-5alpha-cholesta-8-en-3-beta-ol + H+ + NADPH + O2 → pmet_HMR_1543  (cytosol)
   Genes: MSMO1 or FAXDC2

8. (No1)
   1.177e-05 prot_Q15800 [extracellular] + pmet_HMR_1543 [cytosol] → 4alpha-hydroxymethyl-4beta-methyl-5alpha-cholesta-8-en-3beta-ol [cytosol] + H2O [cytosol] + NADP+ [cytosol]
   Genes: MSMO1

9. (arm)
   4alpha-hydroxymethyl-4beta-methyl-5alpha-cholesta-8-en-3beta-ol + H+ + NADPH + O2 → pmet_HMR_1544  (cytosol)
   Genes: MSMO1 or FAXDC2

10. (No1)
   1.177e-05 prot_Q15800 [extracellular] + pmet_HMR_1544 [cytosol] → 4alpha-formyl-4beta-methyl-5alpha-cholesta-8-en-3beta-ol [cytosol] + 2 H2O [cytosol] + NADP+ [cytosol]
   Genes: MSMO1

11. (arm)
   4alpha-formyl-4beta-methyl-5alpha-cholesta-8-en-3beta-ol + H+ + NADPH + O2 → pmet_HMR_1545  (cytosol)
   Genes: MSMO1 or FAXDC2

12. (No1)
   1.177e-05 prot_Q15800 [extracellular] + pmet_HMR_1545 [cytosol] → 4alpha-carboxy-4beta-methyl-5alpha-cholesta-8-en-3beta-ol [cytosol] + H2O [cytosol] + NADP+ [cytosol]
   Genes: MSMO1

13. (No1)
   4alpha-carboxy-4beta-methyl-5alpha-cholesta-8-en-3beta-ol [cytosol] + NADP+ [cytosol] + 1.1067e-06 prot_Q15738 [extracellular] → 4alpha-methyl-5alpha-cholesta-8-en-3-one [cytosol] + CO2 [cytosol] + H+ [cytosol] + NADPH [cytosol]
   Genes: NSDHL

14. (No1)
   4alpha-methyl-5alpha-cholesta-8-en-3-one [cytosol] + H+ [cytosol] + NADPH [cytosol] + 0.00038052 prot_P56937 [extracellular] → 4alpha-methyl-cholesta-8-enol [cytosol] + NADP+ [cytosol]
   Genes: HSD17B7

15. (arm)
   4alpha-methyl-cholesta-8-enol + H+ + NADPH + O2 → pmet_HMR_1548  (cytosol)
   Genes: MSMO1 or FAXDC2

16. (No1)
   1.177e-05 prot_Q15800 [extracellular] + pmet_HMR_1548 [cytosol] → 4alpha-hydroxymethyl-5alpha-cholesta-8-en-3beta-ol [cytosol] + H2O [cytosol] + NADP+ [cytosol]
   Genes: MSMO1

17. (arm)
   4alpha-hydroxymethyl-5alpha-cholesta-8-en-3beta-ol + H+ + NADPH + O2 → pmet_HMR_1549  (cytosol)
   Genes: MSMO1 or FAXDC2

18. (No1)
   1.177e-05 prot_Q15800 [extracellular] + pmet_HMR_1549 [cytosol] → 4alpha-formyl-5alpha-cholesta-8-en-3beta-ol [cytosol] + 2 H2O [cytosol] + NADP+ [cytosol]
   Genes: MSMO1

19. (arm)
   4alpha-formyl-5alpha-cholesta-8-en-3beta-ol + H+ + NADPH + O2 → pmet_HMR_1550  (cytosol)
   Genes: MSMO1 or FAXDC2

20. (No1)
   1.177e-05 prot_Q15800 [extracellular] + pmet_HMR_1550 [cytosol] → 4alpha-carboxy-5alpha-cholesta-8-en-3beta-ol [cytosol] + H2O [cytosol] + NADP+ [cytosol]
   Genes: MSMO1

21. (No1)
   4alpha-carboxy-5alpha-cholesta-8-en-3beta-ol [cytosol] + NADP+ [cytosol] + 1.1067e-06 prot_Q15738 [extracellular] → 5alpha-cholesta-8-en-3-one [cytosol] + CO2 [cytosol] + H+ [cytosol] + NADPH [cytosol]
   Genes: NSDHL

22. (No1)
   5alpha-cholesta-8-en-3-one [cytosol] + H+ [cytosol] + NADPH [cytosol] + 0.00038052 prot_P56937 [extracellular] → cholestenol [cytosol] + NADP+ [cytosol]
   Genes: HSD17B7

23. (No1)
   cholestenol [cytosol] + 0.00065669 prot_Q15125 [extracellular] → lathosterol [cytosol]
   Genes: EBP

24. (No2)
   1.177e-05 prot_Q96IV6 [extracellular] + pmet_HMR_1550 [cytosol] → 4alpha-carboxy-5alpha-cholesta-8-en-3beta-ol [cytosol] + H2O [cytosol] + NADP+ [cytosol]
   Genes: FAXDC2

25. (No2)
   1.177e-05 prot_Q96IV6 [extracellular] + pmet_HMR_1549 [cytosol] → 4alpha-formyl-5alpha-cholesta-8-en-3beta-ol [cytosol] + 2 H2O [cytosol] + NADP+ [cytosol]
   Genes: FAXDC2

26. (No2)
   1.177e-05 prot_Q96IV6 [extracellular] + pmet_HMR_1548 [cytosol] → 4alpha-hydroxymethyl-5alpha-cholesta-8-en-3beta-ol [cytosol] + H2O [cytosol] + NADP+ [cytosol]
   Genes: FAXDC2

27. (No2)
   1.177e-05 prot_Q96IV6 [extracellular] + pmet_HMR_1545 [cytosol] → 4alpha-carboxy-4beta-methyl-5alpha-cholesta-8-en-3beta-ol [cytosol] + H2O [cytosol] + NADP+ [cytosol]
   Genes: FAXDC2

28. (No2)
   1.177e-05 prot_Q96IV6 [extracellular] + pmet_HMR_1544 [cytosol] → 4alpha-formyl-4beta-methyl-5alpha-cholesta-8-en-3beta-ol [cytosol] + 2 H2O [cytosol] + NADP+ [cytosol]
   Genes: FAXDC2

29. (No2)
   1.177e-05 prot_Q96IV6 [extracellular] + pmet_HMR_1543 [cytosol] → 4alpha-hydroxymethyl-4beta-methyl-5alpha-cholesta-8-en-3beta-ol [cytosol] + H2O [cytosol] + NADP+ [cytosol]
   Genes: FAXDC2

30. (No2)
   0.00429 prot_O76062 [extracellular] + pmet_HMR_1540 [cytosol] → 4,4-dimethyl-5alpha-cholesta-8-en-3-beta-ol [cytosol] + NADP+ [cytosol]
   Genes: TM7SF2

Genes: DHCR24, CYP51A1, LBR, TM7SF2, MSMO1, FAXDC2, NSDHL, HSD17B7, EBP

Subsystem: Cholesterol biosynthesis 3 (Kandustch-Russell pathway)